Glutathione metabolism in Lactobacillus taiwanensis
Subsystem of Lactobacillus taiwanensis strain 103q (Tjmoutinho/Lactobacillus), a genome-scale metabolic model of Lactobacillus taiwanensis. It holds 3 reactions and 3 genes.
The model file names no subsystems; reactions are grouped by the subsystem or pathway that their identifiers have in BiGG, VMH, KEGG or MetaCyc, so a group may be only a fragment of its pathway.

- H2O + Cys-Gly <=> Glycine + L-Cysteine in the cytosol. L-cysteinylglycine dipeptidase (EC 3.4.11.1, 3.4.11.2, 3.4.11.23), encoded by 508451_._25_._peg_._1136 or 508451_._25_._peg_._1237.
- L-Glutamate + Cys-Gly => H2O + GSH in the cytosol. glutathione gamma-glutamylaminopeptidase (EC 2.3.2.2, 3.4.19.13), no gene assigned.
- 2 GSH + H2S2O3 <=> H+ + Sulfite + Oxidized glutathione + H2S in the cytosol. Thiosulfate:thiol sulfurtransferase (EC 2.8.1.3), encoded by 508451_._25_._peg_._1610.